Model Exported from COBRA Toolbox (emilpaulitz/PCM): Porphyrin metabolism
Organism: an organism or community that the file does not name
5 reactions and 5 genes.

- 3 O2, oxygen + 5 H+, proton + 3 [Reduced NADPH---hemoprotein reductase] + Heme => 3 H2O, water + 3 [Oxidized NADPH---hemoprotein reductase] + Fe2+ + CO + Biliverdin in the chloroplast. protoheme,NADPH---hemoprotein reductase:oxygen oxidoreductase (alpha-methene-oxidizing, hydroxylating) (EC 1.14.14.18), encoded by At1g58300 or At1g69720 or At2g26670. KEGG R00311; MetaNetX MNXR106466. Imported from aragem model, gpr from Uniprot
- 4 H+, proton + 2 Reduced ferredoxin + Biliverdin => 2 Oxidized ferredoxin + (3Z)-Phytochromobilin in the chloroplast. (3Z)-phytochromobilin:ferredoxin oxidoreductase (EC 1.3.7.4), encoded by At3g09150. KEGG R03678; MetaNetX MNXR148295. Evidence and GPR from Uniprot or BRENDA
- 3 O2, oxygen + 8 H+, proton + 6 Reduced ferredoxin + Heme => 3 H2O, water + 6 Oxidized ferredoxin + Fe2+ + CO + Biliverdin in the chloroplast. protoheme,reduced ferredoxin:oxygen oxidoreductase (alpha-methene-oxidizing, hydroxylating) (EC 1.14.15.20), no gene assigned. KEGG R11579; MetaNetX MNXR114871. Imported from aragem model, gpr from Uniprot
- O2, oxygen + 2 H+, proton + 2 Reduced ferredoxin + Pheophorbide a => 2 Oxidized ferredoxin + Red chlorophyll catabolite in the chloroplast. pheophorbide-a,ferredoxin:oxygen oxidoreductase (biladiene-forming) (EC 1.14.15.17), encoded by At3g44880. KEGG R08921; MetaNetX MNXR150447. Imported from aragem model, gpr from Uniprot
- 2 S-Adenosylmethionine + Coproporphyrinogen_III => 2 CO2, carbon dioxide + 2 L-Methionine + Protoporphyrinogen_IX + 2 5'-Deoxyadenosine in the chloroplast. coproporphyrinogen-III:S-adenosyl-L-methionine oxidoreductase(decarboxylating) (EC 1.3.98.3), no gene assigned. Rhea 15425, 15426; KEGG R06895; MetaNetX MNXR190830. Evidence and GPR from Uniprot or BRENDA

Genes: At1g58300, At1g69720, At2g26670, At3g44880, At3g09150